One subsystem of Lactobacillus paracasei subsp. paracasei Lpp125 (Tjmoutinho/Lactobacillus), a genome-scale metabolic model of Lacticaseibacillus paracasei subsp. paracasei Lpp125: 13 reactions and 15 genes.
The model file names no subsystems; reactions are grouped by the subsystem or pathway that their identifiers have in BiGG, VMH, KEGG or MetaCyc, so a group may be only a fragment of its pathway.

1. Succinate-semialdehyde:NADP+ oxidoreductase, EC 1.2.1.16, 1.2.1.79
   H2O + NADP + 4-Oxobutanoate -> NADPH + Succinate + 2 H+  (cytosol)
   Genes: 1256216_._3_._peg_._812

2. N-Acetyl-L-aspartate amidohydrolase, EC 3.5.1.15
   H2O + N-Acetyl-L-aspartate <-> Acetate + L-Aspartate  (cytosol)
   Genes: 1256216_._3_._peg_._707

3. L-Aspartate:2-oxoglutarate aminotransferase, EC 2.6.1.1
   2-Oxoglutarate + L-Aspartate <-> L-Glutamate + Oxaloacetate  (cytosol)
   Genes: 1256216_._3_._peg_._1377 or 1256216_._3_._peg_._2508

4. L-Glutamate:ammonia ligase (ADP-forming), EC 6.3.1.2
   ATP + NH3 + L-Glutamate -> ADP + Phosphate + L-Glutamine + H+  (cytosol)
   Genes: 1256216_._3_._peg_._2952

5. L-Glutamate:NADP+ oxidoreductase (transaminating), EC 1.4.1.13
   NADP + 2 L-Glutamate <-> NADPH + 2-Oxoglutarate + L-Glutamine + H+  (cytosol)
   Genes: 1256216_._3_._peg_._26 and 1256216_._3_._peg_._27

6. L-Glutamate:NADP+ oxidoreductase (deaminating), EC 1.4.1.3, 1.4.1.4
   H2O + NADP + L-Glutamate <-> NADPH + NH3 + 2-Oxoglutarate + H+  (cytosol)
   Genes: 1256216_._3_._peg_._1766 or 1256216_._3_._peg_._1767

7. L-Citrulline:L-aspartate ligase (AMP-forming), EC 6.3.4.5
   ATP + L-Aspartate + Citrulline <-> PPi + AMP + 2 H+ + L-Argininosuccinate  (cytosol)
   Genes: 1256216_._3_._peg_._438

8. 2-(Nomega-L-arginino)succinate arginine-lyase (fumarate-forming), EC 4.3.2.1
   L-Argininosuccinate <-> L-Arginine + Fumarate  (cytosol)
   Genes: 1256216_._3_._peg_._437

9. L-Aspartate ammonia-lyase, EC 3.5.1.38, 4.3.1.1
   L-Aspartate <-> NH3 + Fumarate  (cytosol)
   Genes: 1256216_._3_._peg_._390

10. Succinate-semialdehyde:NAD+ oxidoreductase, EC 1.2.1.16, 1.2.1.24
   H2O + NAD + 4-Oxobutanoate -> NADH + Succinate + 2 H+  (cytosol)
   Genes: 1256216_._3_._peg_._812

11. Carbon-dioxide:ammonia ligase (ADP-forming,carbamate-phosphorylating), EC 6.3.4.16, 6.3.4.16-
   H2O + 2 ATP + CO2 + NH3 <-> 2 ADP + Phosphate + 3 H+ + Carbamoylphosphate  (cytosol)
   Genes: 1256216_._3_._peg_._42

12. L-Alanine:NAD+ oxidoreductase (deaminating), EC 1.4.1.1
   H2O + NAD + L-Alanine <-> NADH + NH3 + Pyruvate + H+  (cytosol)
   Genes: 1256216_._3_._peg_._2141

13. L-Asparagine amidohydrolase, EC 3.5.1.1, 3.5.1.38
   H2O + L-Asparagine -> NH3 + L-Aspartate  (cytosol)
   Genes: 1256216_._3_._peg_._2227

Subsystem: Alanine, aspartate and glutamate metabolism